Generated by homology with MetaCyc database (JunGeng/Microbiota-D3), a genome-scale metabolic model of Phocaeicola plebeius DSM 17135: subsystems with one or two reactions (part 4 of 5)

pyruvate fermentation to acetate III
- CoA + 2 Oxidized-ferredoxins + pyruvate ⇌ acetyl-CoA + CO2 + H+ + 2 Reduced-ferredoxins in the system. pyruvate synthase;pyruvate:ferredoxin oxidoreductase;pyruvate ferredoxin oxidoreductase;pyruvate-ferredoxin oxidoreductase (EC 1.2.7.1), encoded by nifJ [WP_007561508.1].

pyruvate fermentation to acetate VI
- CoA + 2 Oxidized-ferredoxins + pyruvate ⇌ acetyl-CoA + CO2 + H+ + 2 Reduced-ferredoxins in the system. pyruvate synthase;pyruvate:ferredoxin oxidoreductase;pyruvate ferredoxin oxidoreductase;pyruvate-ferredoxin oxidoreductase (EC 1.2.7.1), encoded by nifJ [WP_007561508.1].

pyruvate fermentation to acetate VII
- CoA + 2 Oxidized-ferredoxins + pyruvate ⇌ acetyl-CoA + CO2 + H+ + 2 Reduced-ferredoxins in the system. pyruvate synthase;pyruvate:ferredoxin oxidoreductase;pyruvate ferredoxin oxidoreductase;pyruvate-ferredoxin oxidoreductase (EC 1.2.7.1), encoded by nifJ [WP_007561508.1].

pyruvate fermentation to acetone
- CoA + 2 Oxidized-ferredoxins + pyruvate ⇌ acetyl-CoA + CO2 + H+ + 2 Reduced-ferredoxins in the system. pyruvate synthase;pyruvate:ferredoxin oxidoreductase;pyruvate ferredoxin oxidoreductase;pyruvate-ferredoxin oxidoreductase (EC 1.2.7.1), encoded by nifJ [WP_007561508.1].

pyruvate fermentation to ethanol III
- CoA + 2 Oxidized-ferredoxins + pyruvate ⇌ acetyl-CoA + CO2 + H+ + 2 Reduced-ferredoxins in the system. pyruvate synthase;pyruvate:ferredoxin oxidoreductase;pyruvate ferredoxin oxidoreductase;pyruvate-ferredoxin oxidoreductase (EC 1.2.7.1), encoded by nifJ [WP_007561508.1].

pyruvate fermentation to hexanol (engineered)
- CoA + 2 Oxidized-ferredoxins + pyruvate ⇌ acetyl-CoA + CO2 + H+ + 2 Reduced-ferredoxins in the system. pyruvate synthase;pyruvate:ferredoxin oxidoreductase;pyruvate ferredoxin oxidoreductase;pyruvate-ferredoxin oxidoreductase (EC 1.2.7.1), encoded by nifJ [WP_007561508.1].

reductive monocarboxylic acid cycle
- CoA + 2 Oxidized-ferredoxins + pyruvate ⇌ acetyl-CoA + CO2 + H+ + 2 Reduced-ferredoxins in the system. pyruvate synthase;pyruvate:ferredoxin oxidoreductase;pyruvate ferredoxin oxidoreductase;pyruvate-ferredoxin oxidoreductase (EC 1.2.7.1), encoded by nifJ [WP_007561508.1].
- acetyl-CoA + formate ⇌ CoA + pyruvate in the system. pyruvate formate-lyase;pyruvate formate lyase (EC 2.3.1.54), encoded by pflB [WP_007561245.1].

gondoate biosynthesis (anaerobic)
- 11Z-3-oxo-icos-11-enoyl-ACPs + NADPH + H+ → 3R-11Z-3-hydroxy-icos-11-enoyl-ACPs + NADP+ in the system. (11Z)-3-oxo-icos-11-enoyl-[acp] reductase (EC 1.1.1.100), encoded by fabG [WP_007557941.1].

glycine biosynthesis II
- glycine + PROTEIN-LIPOYLLYSINE + H+ ⇌ AMINOMETHYLDIHYDROLIPOYL-GCVH + CO2 in the system. glycine decarboxylase;glycine dehydrogenase (EC 1.4.4.2), encoded by gcvP [WP_007558479.1].

glycine cleavage
- glycine + PROTEIN-LIPOYLLYSINE + H+ ⇌ AMINOMETHYLDIHYDROLIPOYL-GCVH + CO2 in the system. glycine decarboxylase;glycine dehydrogenase (EC 1.4.4.2), encoded by gcvP [WP_007558479.1].
- AMINOMETHYLDIHYDROLIPOYL-GCVH + H4PteGlun ⇌ ammonium + DIHYDROLIPOYL-GCVH + (-)CH2H4folate in the system. aminomethyltransferase (EC 2.1.2.10), encoded by gcvT [WP_007561082.1].

heptadecane biosynthesis
- Acyl carrier protein + ATP + stearate → AMP + diphosphate + Stearoyl-[acyl-carrier protein] in the system. stearatemdash[acyl-carrier-protein] ligase (EC 6.2.1.20), encoded by BACPLE_RS06255 [WP_007559956.1] or BACPLE_RS13495 [WP_007562918.1]. PMID 794875.

cellulose and hemicellulose degradation (cellulolosome)
- Feruloyl-polysaccharides + H2O → ferulate + H+ + Polysaccharides in the system. feruloyl esterase;4-hydroxy-3-methoxycinnamoyl-sugar hydrolase (EC 3.1.1.73), encoded by BACPLE_RS09970 [WP_007561456.1].

thioredoxin pathway
- NADPH + Ox-Thioredoxin + H+ → NADP+ + Red-Thioredoxin in the system. thioredoxin reductase (EC 1.8.1.9), encoded by trxB [WP_007558486.1].

3-dehydroquinate biosynthesis I
- 3-deoxy-D-arabino-heptulosonate 7-phosphate → 3-dehydroquinate + phosphate in the system. 3-dehydroquinate synthase (EC 4.2.3.4), encoded by aroB [WP_007557792.1].

gallate biosynthesis
- 3-dehydroquinate ⇌ 3-dehydroshikimate + H2O in the system. 3-dehydroquinate dehydratase (EC 4.2.1.10), encoded by aroQ [WP_007564077.1].

quinate degradation I
- 3-dehydroquinate ⇌ 3-dehydroshikimate + H2O in the system. 3-dehydroquinate dehydratase (EC 4.2.1.10), encoded by aroQ [WP_007564077.1].

quinate degradation II
- 3-dehydroquinate ⇌ 3-dehydroshikimate + H2O in the system. 3-dehydroquinate dehydratase (EC 4.2.1.10), encoded by aroQ [WP_007564077.1].

biotin biosynthesis from 8-amino-7-oxononanoate II
- dethiobiotin + 2 Reduced-2Fe-2S-Ferredoxins + 2 S-Adenosyl-L-methionine + S-sulfanyl-[sulfur acceptor] → biotin + 2 5'-deoxyadenosine + 2 L-methionine + 2 Oxidized-2Fe-2S-Ferredoxins + Unsulfurated-Sulfur-Acceptors in the system. biotin synthase (EC 2.8.1.6), encoded by bioB [WP_007561840.1].

alpha-dystroglycan glycosylation
- D-ribitol 5-phosphate + CTP + H+ → CDP-ribitol + diphosphate in the system. ribitol-5-phosphate cytidylyltransferase;D-ribitol-5-phosphate cytidylyltransferase (EC 2.7.7.40), encoded by BACPLE_RS17555 [WP_007564426.1].

poly(ribitol phosphate) wall teichoic acid biosynthesis I (B. subtilis)
- D-ribitol 5-phosphate + CTP + H+ → CDP-ribitol + diphosphate in the system. ribitol-5-phosphate cytidylyltransferase;D-ribitol-5-phosphate cytidylyltransferase (EC 2.7.7.40), encoded by BACPLE_RS17555 [WP_007564426.1].

poly(ribitol phosphate) wall teichoic acid biosynthesis II (S. aureus)
- D-ribitol 5-phosphate + CTP + H+ → CDP-ribitol + diphosphate in the system. ribitol-5-phosphate cytidylyltransferase;D-ribitol-5-phosphate cytidylyltransferase (EC 2.7.7.40), encoded by BACPLE_RS17555 [WP_007564426.1].

type IV lipoteichoic acid biosynthesis (S. pneumoniae)
- D-ribitol 5-phosphate + CTP + H+ → CDP-ribitol + diphosphate in the system. ribitol-5-phosphate cytidylyltransferase;D-ribitol-5-phosphate cytidylyltransferase (EC 2.7.7.40), encoded by BACPLE_RS17555 [WP_007564426.1].
- UDP-N-acetyl-alpha-D-galactosamine + (Rib-ol)-P-Glc-AATGal-PP-undecaprenol → GalNAc-(Rib-ol)-P-Glc-AATGal-PP-undecaprenol + H+ + UDP in the system. Rbo-P-Glc-AATGal-PP-undecaprenol N-acetyl-D-galactosamine transferase, encoded by BACPLE_RS04280 [WP_007559274.1] or BACPLE_RS04320 [WP_007559283.1] or BACPLE_RS04325 [WP_007559285.1] or BACPLE_RS04275 [WP_040312440.1].

acetan biosynthesis
- UDP-alpha-D-glucose + di-trans,octa-cis-undecaprenyl phosphate → alpha-D-glucopyranosyl-diphosphoundecaprenol + UMP in the system. undecaprenyl-phosphate glucose phosphotransferase (EC 2.7.8.31), encoded by BACPLE_RS09745 [WP_007561361.1] or BACPLE_RS16250 [WP_007564006.1].

xanthan biosynthesis
- UDP-alpha-D-glucose + di-trans,octa-cis-undecaprenyl phosphate → alpha-D-glucopyranosyl-diphosphoundecaprenol + UMP in the system. undecaprenyl-phosphate glucose phosphotransferase (EC 2.7.8.31), encoded by BACPLE_RS09745 [WP_007561361.1] or BACPLE_RS16250 [WP_007564006.1].

L-phenylalanine degradation III
- 2-phenylethanol + NAD+ ⇌ NADH + phenylacetaldehyde + H+ in the system. 2-phenylethanol:NAD+ oxidoreductase;2-phenylethanol oxidoreductase;2-phenylethanol dehydrogenase;phenylacetaldehyde reductase (EC 1.1.1.1), encoded by BACPLE_RS06015 [WP_007559855.1] or BACPLE_RS08705 [WP_007560974.1]. PMID 12499363.

phenylethanol biosynthesis
- 2-phenylethanol + NAD+ ⇌ NADH + phenylacetaldehyde + H+ in the system. 2-phenylethanol:NAD+ oxidoreductase;2-phenylethanol oxidoreductase;2-phenylethanol dehydrogenase;phenylacetaldehyde reductase (EC 1.1.1.1), encoded by BACPLE_RS06015 [WP_007559855.1] or BACPLE_RS08705 [WP_007560974.1]. PMID 12499363.

L-isoleucine degradation II
- 2-methylbutanal + NADH + H+ → 2-methylbutanol + NAD+ in the system. 2-methylbutanol:NAD+ oxidoreductase;2-methylbutanol dehydrogenase (EC 1.1.1.1), encoded by BACPLE_RS06015 [WP_007559855.1] or BACPLE_RS08705 [WP_007560974.1].

3-methylbutanol biosynthesis (engineered)
- 3-methylbutanol + NAD+ ⇌ 3-methylbutanal + NADH + H+ in the system. 3-methylbutanol dehydrogenase;3-methlbutanol dehydrogenase;3-methylbutanol:NAD+ oxidoreductase;3-methylbutanal dehydrogenase (EC 1.1.1.1), encoded by BACPLE_RS06015 [WP_007559855.1] or BACPLE_RS08705 [WP_007560974.1]. PMID 9341119.
- 3-methyl-2-oxobutanoate + acetyl-CoA + H2O → (2S)-2-isopropylmalate + CoA + H+ in the system. 2-isopropylmalate synthase (EC 2.3.3.13), encoded by BACPLE_RS08195 [WP_007560764.1].

L-leucine degradation III
- 3-methylbutanol + NAD+ ⇌ 3-methylbutanal + NADH + H+ in the system. 3-methylbutanol dehydrogenase;3-methlbutanol dehydrogenase;3-methylbutanol:NAD+ oxidoreductase;3-methylbutanal dehydrogenase (EC 1.1.1.1), encoded by BACPLE_RS06015 [WP_007559855.1] or BACPLE_RS08705 [WP_007560974.1]. PMID 9341119.

L-valine degradation II
- isobutanol + NAD+ ⇌ isobutanal + NADH + H+ in the system. isobutanol:NAD+ oxidoreductase;isobutanol dehydrogenase (EC 1.1.1.1), encoded by BACPLE_RS06015 [WP_007559855.1] or BACPLE_RS08705 [WP_007560974.1].

2-aminoethylphosphonate degradation I
- (2-aminoethyl)phosphonate + pyruvate ⇌ phosphonoacetaldehyde + L-alanine in the system. 2-aminoethylphosphonate aminotransferase (EC 2.6.1.37), encoded by phnW [WP_007559206.1].
- phosphonoacetaldehyde + H2O ⇌ acetaldehyde + H+ + phosphate in the system. phosphonoacetaldehyde hydrolase (EC 3.11.1.1), encoded by phnX [WP_007559204.1].

2-aminoethylphosphonate degradation II
- (2-aminoethyl)phosphonate + pyruvate ⇌ phosphonoacetaldehyde + L-alanine in the system. 2-aminoethylphosphonate aminotransferase (EC 2.6.1.37), encoded by phnW [WP_007559206.1].

sulfur reduction III
- S0 + NADH-P-OR-NOP + H+ → hydrogen sulfide + NAD(P)+ in the system. NAD(P)H sulfur oxidoreductase (EC 1.8.1.18), encoded by BACPLE_RS13610 [WP_007562956.1].

arsenate detoxification I (glutaredoxin)
- arsenate + Purine-Ribonucleosides → Purine-Bases + ribose-1-arsenate in the system. purine ribonucleoside:arsenate alpha-D-ribosyltransferase (EC 2.4.2.1), encoded by BACPLE_RS07945 [WP_007560645.1].

tetrapyrrole biosynthesis I (from glutamate)
- ATP + L-glutamate + GLT-tRNAs → AMP + Charged-GLT-tRNAs + diphosphate in the system. glutamatemdashtRNA ligase;glutamyl-tRNAGlu synthetase (EC 6.1.1.17), encoded by gltX [WP_007560028.1].

glutathione-mediated detoxification II
- S-Substituted-L-Cysteines + H2O → ammonium + pyruvate + Thiols in the system. cysteine conjugate beta-lyase;L-cysteine-S-conjugate thiol-lyase (deaminating pyruvate-forming);cysteine-S-conjugate beta-lyase;cystein-S-conjugate beta-lyase (EC 4.4.1.13), encoded by BACPLE_RS02640 [WP_007558678.1] or BACPLE_RS13115 [WP_040313280.1].

L-selenocysteine biosynthesis I (bacteria)
- ATP + L-serine + ALA-tRNAs → AMP + L-seryl-SEC-tRNAs + diphosphate in the system. seryl-tRNAsec synthetase;L-serine:tRNASec ligase (AMP-forming) (EC 6.1.1.11), encoded by serS [WP_007562666.1].

L-selenocysteine biosynthesis II (archaea and eukaryotes)
- ATP + L-serine + ALA-tRNAs → AMP + L-seryl-SEC-tRNAs + diphosphate in the system. seryl-tRNAsec synthetase;L-serine:tRNASec ligase (AMP-forming) (EC 6.1.1.11), encoded by serS [WP_007562666.1].

gamma-glutamyl cycle
- L-cysteinylglycine + H2O → L-cysteine + glycine in the system. cysteinylglycine dipeptidase;Cys-Gly metallodipeptidase (EC 3.4.13.18), encoded by BACPLE_RS09815 [WP_007561390.1] or BACPLE_RS09835 [WP_007561399.1] or BACPLE_RS14785 [WP_040313324.1].

glutathione degradation (DUG pathway - yeast)
- L-cysteinylglycine + H2O → L-cysteine + glycine in the system. cysteinylglycine dipeptidase;Cys-Gly metallodipeptidase (EC 3.4.13.18), encoded by BACPLE_RS09815 [WP_007561390.1] or BACPLE_RS09835 [WP_007561399.1] or BACPLE_RS14785 [WP_040313324.1].

glutaminyl-tRNAgln biosynthesis via transamidation
- ATP + GLN-tRNAs + L-glutamate → AMP + L-glutamyl-tRNAGln + diphosphate in the system. glutamyl-tRNAGln synthetase (EC 6.1.1.24), encoded by gltX [WP_007560028.1].

NAD salvage pathway III (to nicotinamide riboside)
- beta-nicotinamide D-ribonucleotide + H2O → 1-(beta-D ribofuranosyl)nicotinamide + phosphate in the system. NMN 5'-nucleotidase;beta-nicotinamide D-ribonucleotide phosphohydrolase (EC 3.1.3.5), encoded by BACPLE_RS00205 [WP_040312299.1].

pyridine nucleotide cycling (plants)
- beta-nicotinamide D-ribonucleotide + H2O → 1-(beta-D ribofuranosyl)nicotinamide + phosphate in the system. NMN 5'-nucleotidase;beta-nicotinamide D-ribonucleotide phosphohydrolase (EC 3.1.3.5), encoded by BACPLE_RS00205 [WP_040312299.1].
- ATP + nicotinate + 5-phospho-alpha-D-ribose 1-diphosphate + H2O → ADP + beta-nicotinate D-ribonucleotide + diphosphate + phosphate in the system. nicotinate phosphoribosyltransferase;nicotinate phosphoribosyl transferase (EC 6.3.4.21), encoded by pncB [WP_007560762.1].

L-lysine biosynthesis V
- 2-oxoglutarate + C-terminal-gamma-L-glutamyl-L-lysine group ⇌ L-glutamate + C-terminal-L-glutamyl-gamma-L-alpha-aminoadipate semialdehyde(2-) in the system. L-2-aminoadipate semialdehyde transaminase;[LysW]-L-2-aminoadipate semialdehyde transaminase, encoded by BACPLE_RS17420 [WP_007564376.1] or BACPLE_RS07535 [WP_040312663.1].
- C-terminal-L-glutamyl-gamma-L-alpha-aminoadipate 6-phosphate(4-) + NADPH + H+ → C-terminal-L-glutamyl-gamma-L-alpha-aminoadipate semialdehyde(2-) + NADP+ + phosphate in the system. [LysW]-L-2-aminoadipate 6-phosphate reductase, encoded by argC [WP_007564378.1].

limonene degradation III (to perillate)
- (4R)-limonene + NADH + oxygen + H+ → (4R)-perillyl alcohol + NAD+ + H2O in the system. limonene hydroxylase, encoded by BACPLE_RS16330 [WP_004291471.1] or BACPLE_RS07695 [WP_005775887.1] or BACPLE_RS00700 [WP_007557939.1] or BACPLE_RS07310 [WP_007560383.1] or BACPLE_RS08560 [WP_007560909.1] or BACPLE_RS12245 [WP_007562377.1] or BACPLE_RS14020 [WP_007563099.1] or BACPLE_RS17740 [WP_007564518.1]. PMID 12743755.

phosphatidylcholine acyl editing
- 1-Acyl-sn-glycero-3-phosphocholines + ACYL-COA ⇌ CoA + Lecithin in the system. 1-acylglycerophosphocholine O-acyltransferase;acyl-CoA:lysophosphatidylcholine acyltransferase;TAfaZzin (EC 2.3.1.23), encoded by BACPLE_RS11200 [WP_007561940.1]. PMID 6497849.

phosphatidylcholine biosynthesis VII
- 1-Acyl-sn-glycero-3-phosphocholines + ACYL-COA ⇌ CoA + Lecithin in the system. 1-acylglycerophosphocholine O-acyltransferase;acyl-CoA:lysophosphatidylcholine acyltransferase;TAfaZzin (EC 2.3.1.23), encoded by BACPLE_RS11200 [WP_007561940.1]. PMID 6497849.

trans-zeatin biosynthesis
- trans-zeatin riboside monophosphate + H2O → ribose-5-phosphate + trans-zeatin in the system. trans-zeatin riboside monophosphate phosphoribohydrolase, encoded by BACPLE_RS05320 [WP_040312433.1]. PMID 17287810.
- N6-(Delta2-isopentenyl)-adenosine 5'-monophosphate + H2O → ribose-5-phosphate + N6-dimethylallyladenine in the system. N6-(Delta2-isopentenyl)-adenosine 5'-monophosphate phosphoribohydrolase, encoded by BACPLE_RS05320 [WP_040312433.1]. PMID 17287810.

N-end rule pathway I (prokaryotic)
- Charged-LEU-tRNAs + (2S)-2,6-diammoniohexanoyl → L-leucyl-L-lysyl-Protein + LEU-tRNAs + H+ in the system. leucyl-tRNAmdashprotein transferase (EC 2.3.2.6), encoded by aat [WP_040312638.1].
- Charged-LEU-tRNAs + (2S)-5-{[amino(iminio)methyl]amino}-2-ammoniopentanoyl → L-leucyl-L-arginyl-Protein + LEU-tRNAs + H+ in the system. leucyl-tRNAmdashprotein transferase (EC 2.3.2.6), encoded by aat [WP_040312638.1].

cis-zeatin biosynthesis
- dimethylallyl diphosphate + 16S -rRNA adenine → 2-methylthio-N-dimethylallyladenosine37 in tRNA + diphosphate in the system. tRNA dimethylallyltransferase (EC 2.5.1.75), encoded by miaA [WP_007563309.1] or miaA [WP_040313268.1].

queuosine biosynthesis
- preQ1 + 16S rRNA guanine → guanine + a 7-aminomethyl-7-deazaguanine at position 34 of a tRNA containing GUN anticodon in the system. tRNA-guanine transglycosylase (EC 2.4.2.29), encoded by tgt [WP_007558220.1].
- S-Adenosyl-L-methionine + a 7-aminomethyl-7-deazaguanine at position 34 of a tRNA containing GUN anticodon → adenine + L-methionine + H+ + a tRNA epoxyqueuosine in the system. tRNA preQ134 S-adenosylmethionine ribosyltransferase-isomerase (EC 2.4.99.17), encoded by queA [WP_007559583.1] or BACPLE_RS11410 [WP_040313045.1].

L-homomethionine biosynthesis
- 5-(methylsulfanyl)-2-oxopentanoate + Amino-Acids-20 ⇌ 2-Oxo-carboxylates + L-homomethionine in the system. 2-oxo-5-methylthiopentanoate aminotransferase, encoded by BACPLE_RS15045 [WP_007563491.1].

ubiquinol-8 biosynthesis (eukaryotic)
- 2-methoxy-6-all trans-octaprenyl-1,4-benzoquinol + S-Adenosyl-L-methionine → S-adenosyl-L-homocysteine + 6-methoxy-3-methyl-2-all-trans-octaprenyl-1,4-benzoquinol + H+ in the system. 2-octaprenyl-6-methoxy-1,4-benzoquinone methylase (EC 2.1.1.201), encoded by ubiE [WP_007562395.1].

ubiquinol-8 biosynthesis (prokaryotic)
- 2-methoxy-6-all trans-octaprenyl-1,4-benzoquinol + S-Adenosyl-L-methionine → S-adenosyl-L-homocysteine + 6-methoxy-3-methyl-2-all-trans-octaprenyl-1,4-benzoquinol + H+ in the system. 2-octaprenyl-6-methoxy-1,4-benzoquinone methylase (EC 2.1.1.201), encoded by ubiE [WP_007562395.1].

NADH to hydrogen peroxide electron transfer
- hydrogen peroxide + MQH2 → Menaquinones + 2 H2O in the system. cytochrome c peroxidase, encoded by BACPLE_RS13295 [WP_007562845.1].
- Menaquinones + NADH + H+ → MQH2 + NAD+ in the system. NADH:menaquinone oxidoreductase (H+-transporting), encoded by BACPLE_RS00475 [WP_040312285.1].

glycerol-3-phosphate to hydrogen peroxide electron transport
- hydrogen peroxide + MQH2 → Menaquinones + 2 H2O in the system. cytochrome c peroxidase, encoded by BACPLE_RS13295 [WP_007562845.1].

peptidoglycan biosynthesis III (mycobacteria)
- 2 decaprenyl-pyrophosphoryl-(N-acetylglucosamine)-N-acetylmuramyl-(pentapeptide) → mono-trans,octa-cis-decaprenyl diphosphate + a peptidoglycan dimer (mycobacteria) + H+ in the system. peptidoglycan glycosyltransferase, encoded by BACPLE_RS13850 [WP_148374567.1].
- 2 a peptidoglycan dimer (mycobacteria) + 4 H2O → mono-trans,octa-cis-decaprenyl diphosphate + a peptidoglycan with D,D cross-links (mycobacteria) + 4 D-alanine + H+ in the system. peptidoglycan transglycosylase/D,D transpeptidase, encoded by BACPLE_RS13850 [WP_148374567.1]. PMID 11555614.

vancomycin resistance II
- ATP + D-alanine + D-serine → ADP + D-alanyl-D-serine + H+ + phosphate in the system. D-alanine--D-serine ligase;D-Alanine--D-Serine ligase (EC 6.3.2.35), encoded by BACPLE_RS17150 [WP_007564255.1].

L-leucine biosynthesis
- 3-methyl-2-oxobutanoate + acetyl-CoA + H2O → (2S)-2-isopropylmalate + CoA + H+ in the system. 2-isopropylmalate synthase (EC 2.3.3.13), encoded by BACPLE_RS08195 [WP_007560764.1].

Fe(II) oxidation
- NADH + H+ + UQ ⇌ NAD+ + UQH2 in the system. NADH:ubiquinone oxidoreductase (H+-transporting);NADH dehydrogenase;NADH-ubiquinone oxidoreductase;proton-translocating NADH-quinone oxidoreductase (EC 7.1.1.2), encoded by BACPLE_RS00465 [WP_007557846.1] or BACPLE_RS00470 [WP_007557848.1] or nuoH [WP_007557852.1] or BACPLE_RS00475 [WP_040312285.1] or WP_148374645.1.

NAD/NADH phosphorylation and dephosphorylation
- NADH + H+ + UQ ⇌ NAD+ + UQH2 in the system. NADH:ubiquinone oxidoreductase (H+-transporting);NADH dehydrogenase;NADH-ubiquinone oxidoreductase;proton-translocating NADH-quinone oxidoreductase (EC 7.1.1.2), encoded by BACPLE_RS00465 [WP_007557846.1] or BACPLE_RS00470 [WP_007557848.1] or nuoH [WP_007557852.1] or BACPLE_RS00475 [WP_040312285.1] or WP_148374645.1.
- ATP + NAD+ → ADP + NADP+ + H+ in the system. NAD kinase;NAD(+) kinase (EC 2.7.1.23), encoded by WP_040313435.1.

NADH to cytochrome bd oxidase electron transfer I
- NADH + H+ + UQ ⇌ NAD+ + UQH2 in the system. NADH:ubiquinone oxidoreductase (H+-transporting);NADH dehydrogenase;NADH-ubiquinone oxidoreductase;proton-translocating NADH-quinone oxidoreductase (EC 7.1.1.2), encoded by BACPLE_RS00465 [WP_007557846.1] or BACPLE_RS00470 [WP_007557848.1] or nuoH [WP_007557852.1] or BACPLE_RS00475 [WP_040312285.1] or WP_148374645.1.
- oxygen + 2 UQH2 → 2 UQ + 2 H2O in the system. cytochrome bd-II terminal oxidase;cytochrome bd-I ubiquinol oxidase, encoded by cydB [WP_007562698.1] or BACPLE_RS12940 [WP_007562700.1].

NADH to cytochrome bo oxidase electron transfer I
- NADH + H+ + UQ ⇌ NAD+ + UQH2 in the system. NADH:ubiquinone oxidoreductase (H+-transporting);NADH dehydrogenase;NADH-ubiquinone oxidoreductase;proton-translocating NADH-quinone oxidoreductase (EC 7.1.1.2), encoded by BACPLE_RS00465 [WP_007557846.1] or BACPLE_RS00470 [WP_007557848.1] or nuoH [WP_007557852.1] or BACPLE_RS00475 [WP_040312285.1] or WP_148374645.1.

aerobic respiration I (cytochrome c)
- NADH + H+ + UQ ⇌ NAD+ + UQH2 in the system. NADH:ubiquinone oxidoreductase (H+-transporting);NADH dehydrogenase;NADH-ubiquinone oxidoreductase;proton-translocating NADH-quinone oxidoreductase (EC 7.1.1.2), encoded by BACPLE_RS00465 [WP_007557846.1] or BACPLE_RS00470 [WP_007557848.1] or nuoH [WP_007557852.1] or BACPLE_RS00475 [WP_040312285.1] or WP_148374645.1.

aerobic respiration III (alternative oxidase pathway)
- NADH + H+ + UQ ⇌ NAD+ + UQH2 in the system. NADH:ubiquinone oxidoreductase (H+-transporting);NADH dehydrogenase;NADH-ubiquinone oxidoreductase;proton-translocating NADH-quinone oxidoreductase (EC 7.1.1.2), encoded by BACPLE_RS00465 [WP_007557846.1] or BACPLE_RS00470 [WP_007557848.1] or nuoH [WP_007557852.1] or BACPLE_RS00475 [WP_040312285.1] or WP_148374645.1.

L-glutamate degradation V (via hydroxyglutarate)
- (E)-glutaconyl-CoA + H+ → CO2 + crotonyl-CoA in the system. glutaconyl-CoA decarboxylase, encoded by BACPLE_RS11310 [WP_007561996.1] or BACPLE_RS14150 [WP_007563145.1].

pyruvate fermentation to acetate V
- CoA + NAD+ + pyruvate → acetyl-CoA + CO2 + NADH in the system. pyruvate dehydrogenase, encoded by lpdA [WP_007560135.1].

superpathway of glycolysis, pyruvate dehydrogenase, TCA, and glyoxylate bypass
- CoA + NAD+ + pyruvate → acetyl-CoA + CO2 + NADH in the system. pyruvate dehydrogenase, encoded by lpdA [WP_007560135.1].

L-glutamate biosynthesis I
- 2-oxoglutarate + L-glutamine + NADPH + H+ → 2 L-glutamate + NADP+ in the system. L-glutamate:NADP+ oxidoreductase (transaminating);glutamate synthase (EC 1.4.1.13), encoded by BACPLE_RS17215 [WP_040313431.1].

L-glutamine degradation II
- 2-oxoglutarate + L-glutamine + NADPH + H+ → 2 L-glutamate + NADP+ in the system. L-glutamate:NADP+ oxidoreductase (transaminating);glutamate synthase (EC 1.4.1.13), encoded by BACPLE_RS17215 [WP_040313431.1].

ATP biosynthesis
- ATP + H2O ⇌ ADP + H+ + phosphate in the system. ATP synthase;H+-translocating V-ATPase;ATP hydrolase (EC 7.1.2.2), encoded by BACPLE_RS03070 [WP_007558843.1] or atpA [WP_007558844.1] or atpD [WP_007558860.1] or BACPLE_RS07065 [WP_007560283.1] or BACPLE_RS07070 [WP_007560284.1].

adenosylcobalamin salvage from cobalamin
- 2 CPD-20904 + Reduced-Flavoproteins → 2 CPD-20905 + Oxidized-Flavoproteins + 2 H+ in the system. cob(II)alamin reductase, encoded by rsxC [WP_007561414.1].

cobalamin salvage (eukaryotic)
- 2 CPD-20904 + Reduced-Flavoproteins → 2 CPD-20905 + Oxidized-Flavoproteins + 2 H+ in the system. cob(II)alamin reductase, encoded by rsxC [WP_007561414.1].

5-hydroxybenzimidazolyl adenosylcobamide biosynthesis from adenosylcobinamide-GDP
- 5-hydroxybenzimidazole + beta-nicotinate D-ribonucleotide → 5-hydroxybenzimidazole ribotide phosphate + nicotinate + H+ in the system. nicotinate-nucleotide--5-hydroxybenzimidazole phosphoribosyltransferase (EC 2.4.2.21), encoded by cobT [WP_007563631.1]. PMID 26246619.

L-asparagine biosynthesis I
- ATP + L-glutamine + L-aspartate + H2O → AMP + L-asparagine + L-glutamate + diphosphate + H+ in the system. asparagine synthetase;L-aspartate:L-glutamine amido-ligase (AMP-forming) (EC 6.3.5.4), encoded by asnB [WP_007561520.1].

sorbitol biosynthesis II
- keto-D-fructose + D-Glucose → D-glucono-1,5-lactone + D-sorbitol in the system. glucose-fructose oxidoreductase (EC 1.1.99.28), encoded by BACPLE_RS11010 [WP_007561855.1].

methylglyoxal degradation IV
- methylglyoxal + NADPH + H+ → (S)-lactaldehyde + NADP+ in the system. NADPH-dependent methylglyoxal reductase;methylglyoxal reductase (NADPH-dependent) (EC 1.1.1.283), encoded by BACPLE_RS12010 [WP_007562268.1] or BACPLE_RS12015 [WP_032953690.1].

methylglyoxal degradation V
- methylglyoxal + NADPH + H+ → (S)-lactaldehyde + NADP+ in the system. NADPH-dependent methylglyoxal reductase;methylglyoxal reductase (NADPH-dependent) (EC 1.1.1.283), encoded by BACPLE_RS12010 [WP_007562268.1] or BACPLE_RS12015 [WP_032953690.1].

L-tryptophan degradation VIII (to tryptophol)
- (indol-3-yl)acetaldehyde + NADH + H+ → indole-3-ethanol + NAD+ in the system. indole-3-ethanol dehydrogenase;indole-3-ethanol:NAD+ oxidoreductase (EC 1.1.1.190), encoded by BACPLE_RS06015 [WP_007559855.1] or BACPLE_RS08705 [WP_007560974.1].

NADH to fumarate electron transfer
- fumarate + MQH2 ⇌ Menaquinones + succinate in the system. fumarate reductase (EC 1.3.5.4), encoded by BACPLE_RS05065 [WP_007559481.1].
- Menaquinones + NADH + H+ → MQH2 + NAD+ in the system. NADH:menaquinone oxidoreductase (H+-transporting), encoded by BACPLE_RS00475 [WP_040312285.1].

glycerol-3-phosphate to fumarate electron transfer
- fumarate + MQH2 ⇌ Menaquinones + succinate in the system. fumarate reductase (EC 1.3.5.4), encoded by BACPLE_RS05065 [WP_007559481.1].

hydrogen to fumarate electron transfer
- fumarate + MQH2 ⇌ Menaquinones + succinate in the system. fumarate reductase (EC 1.3.5.4), encoded by BACPLE_RS05065 [WP_007559481.1].

retinol biosynthesis
- all-trans-retinol + NADP+ ⇌ NADPH + H+ + all-trans-retinal in the system. all-trans-retinol dehydrogenase (NADP);NADP-retinol dehydrogenase (EC 1.1.1.300), encoded by BACPLE_RS12095 [WP_007562297.1] or BACPLE_RS17815 [WP_007564546.1].

the visual cycle I (vertebrates)
- all-trans-retinol + NADP+ ⇌ NADPH + H+ + all-trans-retinal in the system. all-trans-retinol dehydrogenase (NADP);NADP-retinol dehydrogenase (EC 1.1.1.300), encoded by BACPLE_RS12095 [WP_007562297.1] or BACPLE_RS17815 [WP_007564546.1].

phosalacine biosynthesis
- acetyl-CoA + demethyl-L-phosphinothricin → CoA + N-acetyldemethyl-L-phosphinothricin + H+ in the system. demethyl-phosphinothricin N-acetyltransferase (EC 2.3.1.183), encoded by BACPLE_RS17570 [WP_007564432.1]. PMID 19516340.

phosphinothricin tripeptide biosynthesis
- acetyl-CoA + demethyl-L-phosphinothricin → CoA + N-acetyldemethyl-L-phosphinothricin + H+ in the system. demethyl-phosphinothricin N-acetyltransferase (EC 2.3.1.183), encoded by BACPLE_RS17570 [WP_007564432.1]. PMID 19516340.

L-phenylalanine degradation IV (mammalian, via side chain)
- ATP + CoA + phenylacetate → AMP + phenylacetyl-CoA + diphosphate in the system. phenylacetate-CoA ligase;phenylacetyl-CoA ligase (EC 6.2.1.30), encoded by BACPLE_RS09365 [WP_007561202.1] or BACPLE_RS02110 [WP_081458097.1].

penicillin G and penicillin V biosynthesis
- ATP + CoA + phenylacetate → AMP + phenylacetyl-CoA + diphosphate in the system. phenylacetate-CoA ligase;phenylacetyl-CoA ligase (EC 6.2.1.30), encoded by BACPLE_RS09365 [WP_007561202.1] or BACPLE_RS02110 [WP_081458097.1].

phenylacetate degradation I (aerobic)
- ATP + CoA + phenylacetate → AMP + phenylacetyl-CoA + diphosphate in the system. phenylacetate-CoA ligase;phenylacetyl-CoA ligase (EC 6.2.1.30), encoded by BACPLE_RS09365 [WP_007561202.1] or BACPLE_RS02110 [WP_081458097.1].

phenylacetate degradation II (anaerobic)
- ATP + CoA + phenylacetate → AMP + phenylacetyl-CoA + diphosphate in the system. phenylacetate-CoA ligase;phenylacetyl-CoA ligase (EC 6.2.1.30), encoded by BACPLE_RS09365 [WP_007561202.1] or BACPLE_RS02110 [WP_081458097.1].

NADH to dimethyl sulfoxide electron transfer
- Menaquinones + NADH + H+ → MQH2 + NAD+ in the system. NADH:menaquinone oxidoreductase (H+-transporting), encoded by BACPLE_RS00475 [WP_040312285.1].

NADH to trimethylamine N-oxide electron transfer
- Menaquinones + NADH + H+ → MQH2 + NAD+ in the system. NADH:menaquinone oxidoreductase (H+-transporting), encoded by BACPLE_RS00475 [WP_040312285.1].

nitrate reduction VIII (dissimilatory)
- Menaquinones + NADH + H+ → MQH2 + NAD+ in the system. NADH:menaquinone oxidoreductase (H+-transporting), encoded by BACPLE_RS00475 [WP_040312285.1].

alginate biosynthesis II (bacterial)
- →. acetyl donor transporter, encoded by BACPLE_RS09285 [WP_007561176.1].

phosphatidylinositol mannoside biosynthesis
- trans,octacis-decaprenyl phosphate + GDP-alpha-D-mannose → trans,octacis-decaprenylphospho-beta-D-mannose + GDP in the system. polyprenyl-phosphate beta-D-mannosyltransferase, encoded by BACPLE_RS09585 [WP_007561286.1].

D-erythronate degradation I
- 3-dehydro-4-phospho-D-erythronate + H+ → CO2 + glycerone phosphate in the system. 3-dehydro-4-phospho-D-erythronate decarboxylase (EC 4.1.1.104), encoded by BACPLE_RS13320 [WP_007562856.1].

D-erythronate degradation II
- 3-dehydro-4-phospho-D-erythronate + H+ → CO2 + glycerone phosphate in the system. 3-dehydro-4-phospho-D-erythronate decarboxylase (EC 4.1.1.104), encoded by BACPLE_RS13320 [WP_007562856.1].

D-threonate degradation
- 3-dehydro-4-phospho-L-erythronate + H+ → CO2 + glycerone phosphate in the system. 3-dehydro-4-phospho-D-threonate decarboxylase (EC 4.1.1.104), encoded by BACPLE_RS13320 [WP_007562856.1].

L-threonate degradation
- 3-dehydro-4-phospho-L-erythronate + H+ → CO2 + glycerone phosphate in the system. 3-dehydro-4-phospho-D-threonate decarboxylase (EC 4.1.1.104), encoded by BACPLE_RS13320 [WP_007562856.1].

NADH to cytochrome bd oxidase electron transfer II
- oxygen + 2 UQH2 → 2 UQ + 2 H2O in the system. cytochrome bd-II terminal oxidase;cytochrome bd-I ubiquinol oxidase, encoded by cydB [WP_007562698.1] or BACPLE_RS12940 [WP_007562700.1].

pyruvate to cytochrome bd oxidase electron transfer
- oxygen + 2 UQH2 → 2 UQ + 2 H2O in the system. cytochrome bd-II terminal oxidase;cytochrome bd-I ubiquinol oxidase, encoded by cydB [WP_007562698.1] or BACPLE_RS12940 [WP_007562700.1].

succinate to cytochrome bd oxidase electron transfer
- oxygen + 2 UQH2 → 2 UQ + 2 H2O in the system. cytochrome bd-II terminal oxidase;cytochrome bd-I ubiquinol oxidase, encoded by cydB [WP_007562698.1] or BACPLE_RS12940 [WP_007562700.1].

5-nitroanthranilate degradation
- 3-fumarylpyruvate + H2O → fumarate + H+ + pyruvate in the system. 3-fumarylpyruvate hydrolase (EC 3.7.1.20), encoded by BACPLE_RS01165 [WP_007558092.1]. PMID 2256782.

gentisate degradation I
- 3-fumarylpyruvate + H2O → fumarate + H+ + pyruvate in the system. 3-fumarylpyruvate hydrolase (EC 3.7.1.20), encoded by BACPLE_RS01165 [WP_007558092.1]. PMID 2256782.

poly(3-O-beta-D-glucopyranosyl-N-acetylgalactosamine 1-phosphate) wall teichoic acid biosynthesis
- UDP-N-acetyl-alpha-D-galactosamine + Glc-GalNAc-P-Gro-P-ManNAc-GlcNAc-PP-undecaprenol → GalNAc-P-Glc-GalNAc-P-Gro-P-ManNAc-GlcNAc-PP-undecaprenol + H+ + UMP in the system. poly(glucosyl N-acetylgalactosamine 1-phosphate) N-acetylgalactosamine 1-phosphate transferase, encoded by BACPLE_RS09705 [WP_007561345.1]. PMID 16943191.
- UDP-N-acetyl-alpha-D-galactosamine + Gro-P-ManNAc-GlcNAc-PP-undecaprenol → GalNAc-P-Gro-P-ManNAc-GlcNAc-PP-undecaprenol + H+ + UMP in the system. poly(glucosyl N-acetylgalactosamine 1-phosphate) N-acetylgalactosamine 1-phosphate primase, encoded by BACPLE_RS09705 [WP_007561345.1]. PMID 16943191.

L-ascorbate degradation I (bacterial, anaerobic)
- L-ribulose 5-phosphate ⇌ D-xylulose 5-phosphate in the system. L-ribulose-5-phosphate 4-epimerase (EC 5.1.3.4), encoded by BACPLE_RS11080 [WP_007561886.1].

L-ascorbate degradation II (bacterial, aerobic)
- L-ribulose 5-phosphate ⇌ D-xylulose 5-phosphate in the system. L-ribulose-5-phosphate 4-epimerase (EC 5.1.3.4), encoded by BACPLE_RS11080 [WP_007561886.1].

L-lyxose degradation
- L-ribulose 5-phosphate ⇌ D-xylulose 5-phosphate in the system. L-ribulose-5-phosphate 4-epimerase (EC 5.1.3.4), encoded by BACPLE_RS11080 [WP_007561886.1].
- beta-L-lyxopyranose ⇌ L-xylulose in the system. L-lyxose isomerase, encoded by BACPLE_RS06880 [WP_007560199.1].

5,6-dimethylbenzimidazole biosynthesis I (aerobic)
- ATP + riboflavin → ADP + FMN + H+ in the system. riboflavin kinase (EC 2.7.1.26), encoded by BACPLE_RS04725 [WP_007559398.1].

roseoflavin biosynthesis
- ATP + riboflavin → ADP + FMN + H+ in the system. riboflavin kinase (EC 2.7.1.26), encoded by BACPLE_RS04725 [WP_007559398.1].

oleandomycin activation/inactivation
- ATP + H2O → ADP + H+ + phosphate in the system. glucosyl-oleandomycin-exporting ATPase (EC 7.6.2.2), encoded by BACPLE_RS00385 [WP_007557812.1] or BACPLE_RS01820 [WP_007558385.1] or BACPLE_RS08320 [WP_007560820.1] or ettA [WP_007561661.1].

shinorine biosynthesis
- (S)-demethyl-4-deoxygadusol + S-Adenosyl-L-methionine → S-adenosyl-L-homocysteine + (S)-4-deoxygadusol + H+ in the system. desmethyl-4-deoxygadusol methyltransferase, encoded by BACPLE_RS16595 [WP_007564081.1]. PMID 20813918.
- (R)-demethyl-4-deoxygadusol + S-Adenosyl-L-methionine → S-adenosyl-L-homocysteine + (R)-4-deoxygadusol + H+ in the system. desmethyl-4-deoxygadusol methyltransferase, encoded by BACPLE_RS16595 [WP_007564081.1]. PMID 20813918.

D-arabitol degradation
- ATP + D-xylulose → ADP + H+ + D-xylulose 5-phosphate in the system. D-xylulokinase;xylulose kinase;D-xyulokinase;D-xylulose kinase (EC 2.7.1.17), encoded by BACPLE_RS00105 [WP_007557710.1].

D-xylose degradation I
- Xylose ⇌ D-xylulose in the system. D-xylose isomerase (EC 5.3.1.5), encoded by xylA [WP_007557712.1].
- ATP + D-xylulose → ADP + H+ + D-xylulose 5-phosphate in the system. D-xylulokinase;xylulose kinase;D-xyulokinase;D-xylulose kinase (EC 2.7.1.17), encoded by BACPLE_RS00105 [WP_007557710.1].